Pathway: Nitrogen cycle - Cellulomonas dongxiuzhuiae
KEGG pathway cdon01310
Organism: Cellulomonas dongxiuzhuiae (Prokaryotes > Bacteria > Actinomycetota > Cellulomonas)
Genes are placed on KEGG's reference pathway by orthology. The organism may not use every step.
Only part of this genome's gene assignments is listed here.
Class: Pathway map

This map is essentially the same as map00910 Nitrogen metabolism, but an emphasis here is how chemical compounds are transformed as a biogeochemical cycle and how different microorganisms are involved in specific transformation processes represented by KEGG module M numbers. They include: nitrogen fixation of converting atmospheric nitrogen to ammonia by diazotrophs, such as Rhizobium and Klebsiella, nitrification or oxidation of ammonia to nitrite and nitrate by denitrifying bacteria, such as Nitrosospira, denitrification or reduction of nitrate ultimately to molecular nitrogen by denitrifying bacteria, such as Pseudomonas, dissimilatory nitrate reduction from nitrate to ammonia by many bacteria including Enterobacteria, and annamox or anaerobic ammonium oxidation for conversion of nitrite and ammonium ion directly to molecular nitrogen by certain Planctomycetota. In the nitrogen cycle, eukaryotes are involved only in the energy-consuming assimilatory nitrate reduction. More details of organism groups responsible for each transformation step can be viewed from Taxonomy mapping.

Assimilatory nitrate reduction, nitrate => ammonia (module M00531, complete in this genome):
1. Nitrate => Nitrite. Nitrite + Acceptor + H2O <=> Nitrate + Reduced acceptor (R00798, EC 1.7.99.-). Catalysed by nitrate reductase / nitrite oxidoreductase, alpha subunit: KKR89_17205; nitrate reductase gamma subunit: narI (KKR89_17190).
2. Nitrite => Ammonia. Ammonia + 3 NAD+ + 2 H2O <=> Nitrite + 3 NADH + 3 H+ (R00787, EC 1.7.1.15, 1.7.1.4). Catalysed by nitrite reductase (NADH) large subunit: nirB (KKR89_08660); nitrite reductase (NADH) small subunit: KKR89_08665; nitrite reductase [NAD(P)H] small subunit: KKR89_01920; nitrite reductase [NAD(P)H] large subunit: nirB (KKR89_01925). Alternatively: Ammonia + 3 NADP+ + 2 H2O <=> Nitrite + 3 NADPH + 3 H+ (R00789, EC 1.7.1.4). Catalysed by nitrite reductase [NAD(P)H] small subunit: KKR89_01920; nitrite reductase [NAD(P)H] large subunit: nirB.

Further reactions:
- Nitrate => Nitrite. Nitrate + Hydroquinone <=> Nitrite + Quinone + H2O (R09497, EC 1.7.5.1). Catalysed by nitrate reductase / nitrite oxidoreductase, alpha subunit: KKR89_17205; nitrate reductase gamma subunit: narI.

Modules complete in this genome:
- Assimilatory nitrate reduction, nitrate => ammonia (M00531)
